One subsystem of iAK888 (pwendering/respiration_modelling), a genome-scale metabolic model of an organism or community that the file does not name: 6 reactions and 8 genes.

1. dihydrodipicolinate synthase, EC 4.3.3.7
   pyruvate + L-aspartate-semialdehyde → H+ + 2 H2O + L-2,3-dihydrodipicolinate  (cytoplasm)
   Genes: SPLC1_S230240

2. dihydrodipicolinate reductase, EC 1.17.1.8
   H+ + NADPH + L-2,3-dihydrodipicolinate → NADP+ + tetrahydrodipicolinate  (cytoplasm)
   Genes: SPLC1_S081200

3. N-succinyldiaminopimelate aminotransferase, EC 2.6.1.83
   H2O + L-glutamate + tetrahydrodipicolinate ⇌ alpha-ketoglutarate + L,L-diaminopimelate  (cytoplasm)
   Genes: SPLC1_S080550 or SPLC1_S270610

4. diaminopimelate epimerase, EC 5.1.1.7
   L,L-diaminopimelate ⇌ meso-diaminopimelate  (cytoplasm)
   Genes: SPLC1_S041570

5. diaminopimelate decarboxylase, EC 4.1.1.20
   H+ + meso-diaminopimelate → CO2 + L-lysine  (cytoplasm)
   Genes: SPLC1_S031410 or SPLC1_S130840

6. lysine decarboxylase, EC 4.1.1.18
   H+ + L-lysine → CO2 + cadaverine  (cytoplasm)
   Genes: SPLC1_S201430

Genes: SPLC1_S230240, SPLC1_S081200, SPLC1_S080550, SPLC1_S270610, SPLC1_S041570, SPLC1_S031410, SPLC1_S130840, SPLC1_S201430

Subsystem: Lysine biosynthesis